One subsystem of Model Exported from COBRA Toolbox (Rimmi-K/chkn26), a genome-scale metabolic model of an organism or community that the file does not name: 8 reactions and 20 genes.

reaction | equation | compartment | EC | gene rule | PMID
UDPglucose 4-epimerase | UDPglucose <=> UDP-D-galactose(2-) | cytosol | 5.1.3.2 | 419686 | -
galactose-1-phosphate uridylyltransferase | H+ + UTP + (2R,3R,4S,5R,6R)-3,4,5-trihydroxy-6-(hydroxymethyl)oxan-2-yl phosphate <=> Diphosphate + UDP-D-galactose(2-) | cytosol | 2.7.7.12 | 431509 | -
galactokinase | ATP + D-Galactose => ADP + H+ + (2R,3R,4S,5R,6R)-3,4,5-trihydroxy-6-(hydroxymethyl)oxan-2-yl phosphate | cytosol | 2.7.1.6 | 417373 | -
UDPgalactose:D-glucose 4-beta-D-galactosyltransferase, Golgi apparatus | UDP-D-galactose(2-) + D-glucose => H+ + UDP + Lactose | unknownCompartment3 | 2.4.1.22 | 396121 or 396122 | -
b-galactosidase, extracellular | H2O + Lactose => D-glucose + D-Galactose | unknownCompartment2 | 3.2.1.23, 3.2.1.108 | 424294 or 420720 | -
Glycolysis / Glyconeogenesis EC:2.7.1.1 | D-glucose + ITP(3-) => D-Glucose 6-phosphate + H+ + IDP(3-) | cytosol | 2.7.1.1, 2.7.1.2 | 430370 or 373889 or 374044 or 423698 or 768421 | -
D-Galactose:NADP+ 1-oxidoreductase | H+ + NADPH + D-Galactose <=> NADP+ + galactitol | cytosol | 1.1.1.21 | 418169 or 395338 or 418171 or 418170 or 425137 | -
CTP:D-Tagatose 6-phosphate 1-phosphotransferase Galactose metabolism EC:2.7.1.11 | CTP + D-tagatofuranose 6-phosphate(2-) <=> H+ + CDP + D-tagatofuranose 1,6-bisphosphate(4-) | cytosol | 2.7.1.11 | 769850 or 374064 or 428411 | -

Subsystem: Galactose metabolism